One subsystem of AGORA2 Staphylococcus aureus A6300, a genome-scale metabolic model of Staphylococcus aureus A6300, version 2.01: 23 reactions and 14 genes.

reaction | equation | compartment | EC | gene rule | PMID
Carbamoyl-Phosphate Synthase (Glutamine-Hydrolysing) | 2 ATP + L-glutamine + H2O + Bicarbonate -> 2 ADP + Carbamoyl phosphate + L-glutamate + 2 H+ + phosphate | cytosol | 6.3.5.5 | 553571.3.2679_1.peg or 553571.3.2680_4.peg | -
aspartate carbamoyltransferase | L-aspartate + Carbamoyl phosphate -> N-Carbamoyl-L-aspartate + H+ + phosphate | cytosol | 2.1.3.2 | 553571.3.2682_5.peg | -
Dihydroorotase | (S)-dihydroorotate + H2O <-> N-Carbamoyl-L-aspartate + H+ | cytosol | 3.5.2.3 | 553571.3.2681_6.peg | -
CTP Synthase (Glutamine) | ATP + L-glutamine + H2O + UTP -> ADP + CTP + L-glutamate + 2 H+ + phosphate | cytosol | 6.3.4.2 | 553571.3.687_19.peg | -
dihydoorotic acid dehydrogenase (quinone8) | (S)-dihydroorotate + Ubiquinone-8 -> Orotate + Ubiquinol-8 | cytosol | 1.3.5.2 | 553571.3.485_12.peg | -
Orotidine-5-phosphate pyrophosphate phosphoribosyltransferase | Orotate + 5-Phospho-alpha-D-ribose 1-diphosphate -> Orotidine 5-phosphate + Diphosphate | cytosol | 2.4.2.10 | 553571.3.2677_13.peg | -
Orotidine-5-Phosphate Decarboxylase | H+ + Orotidine 5-phosphate -> CO2 + UMP | cytosol | 4.1.1.23 | 553571.3.2678_14.peg | -
dihydroorotic acid (menaquinone-8) | (S)-dihydroorotate + Menaquinone 8 -> Menaquinol 8 + Orotate | cytosol | 1.3.5.2 | 553571.3.485_12.peg | -
Uridine Kinase (ATP:Uridine) | ATP + Uridine -> ADP + H+ + UMP | cytosol | 2.7.1.213, 2.7.1.48 | SAIG_RS14235 | -
cytidine kinase (dCTP:Cytidine) | Cytidine + dCTP -> CMP + dCDP + H+ | cytosol | 2.7.1.48 | SAIG_RS14235 | -
cytidine kinase (dUTP:Cytidine) | Cytidine + dUTP -> CMP + dUDP + H+ | cytosol | 2.7.1.48 | SAIG_RS14235 | -
cytidine kinase (dATP:Cytidine) | Cytidine + dATP -> CMP + dADP + H+ | cytosol | 2.7.1.48 | SAIG_RS14235 | -
cytidine kinase (dGTP:Cytidine) | Cytidine + dGTP -> CMP + dGDP + H+ | cytosol | 2.7.1.48 | SAIG_RS14235 | -
cytidine kinase (dTTP:Cytidine) | Cytidine + dTTP -> CMP + dTDP + H+ | cytosol | 2.7.1.48 | SAIG_RS14235 | -
uridine kinase (GTP:Uridine) | GTP + Uridine -> GDP + H+ + UMP | cytosol | 2.7.1.48 | SAIG_RS14235 | -
uridine kinase (ITP:Uridine) | ITP(3-) + Uridine -> H+ + IDP(3-) + UMP | cytosol | 2.7.1.48 | SAIG_RS14235 | -
uridine kinase (UTP:Uridine) | Uridine + UTP -> H+ + UDP + UMP | cytosol | 2.7.1.48 | SAIG_RS14235 | -
uridine kinase (dCTP:Uridine) | dCTP + Uridine -> dCDP + H+ + UMP | cytosol | 2.7.1.48 | SAIG_RS14235 | -
uridine kinase (dUTP:Uridine) | dUTP + Uridine -> dUDP + H+ + UMP | cytosol | 2.7.1.48 | SAIG_RS14235 | -
uridine kinase (dATP:Uridine) | dATP + Uridine -> dADP + H+ + UMP | cytosol | 2.7.1.48 | SAIG_RS14235 | -
uridine kinase (dGTP:Uridine) | dGTP + Uridine -> dGDP + H+ + UMP | cytosol | 2.7.1.48 | SAIG_RS14235 | -
uridine kinase (dTTP:Uridine) | dTTP + Uridine -> dTDP + H+ + UMP | cytosol | 2.7.1.48 | SAIG_RS14235 | -
yUMP synthetase | alpha-D-Ribose 5-phosphate + uracil <-> H2O + Pseudouridine 5-phosphate | cytosol | 4.2.1.70 | (SAIG_RS17680 and SAIG_RS13405) or (unknown gene and SAIG_RS13665 and SAIG_RS09955 and unknown genes and SAIG_RS18040) | -

Subsystem: Pyrimidine synthesis